One subsystem of 178339.10 (emmamglass/ProbioticsAndWomensHealth), a genome-scale metabolic model of Pauljensenia hongkongensis: 20 reactions and 11 genes.
The model file names no subsystems; reactions are grouped by the subsystem or pathway that their identifiers have in BiGG, VMH, KEGG or MetaCyc, so a group may be only a fragment of its pathway.
The model names genes by KEGG entries, such as soo:FBF35_01535. These are probably homologs, not this organism's own genes.

reaction | equation | compartment | EC | gene rule | PMID
Homoserine O-Succinyltransferase | L-Homoserine + Succinyl-CoA → O-Succinyl-L-homoserine + CoA | cytosol | 2.3.1.46 | soo:FBF35_01535 | -
METBALT-RXN | H2O + O-Succinyl-L-homoserine → NH3 + Succinate + H+ + 2-Oxobutyrate | cytosol | 2.5.1.48, 4.3.1.- | soo:FBF35_01245 | -
O-Succinylhomoserine (Thiol)-Lyase | L-Cysteine + O-Succinyl-L-homoserine → Succinate + H+ + (2R)-2-azaniumyl-4-{[(2R)-2-azaniumyl-2-carboxylatoethyl]sulfanyl}butanoate | cytosol | 2.5.1.48, 4.2.99.9 | soo:FBF35_01245 | -
Beta-cystathionase | (2R)-2-azaniumyl-4-{[(2R)-2-azaniumyl-2-carboxylatoethyl]sulfanyl}butanoate + H2O → Homocysteine + NH3 + Pyruvate | cytosol | 4.4.1.8 | soo:FBF35_03760 | -
L-Cystine L-Cysteine-Lyase (Deaminating) | L-Cystine + H2O ⇌ Thiocysteine + NH3 + Pyruvate | cytosol | 4.4.1.1, 4.4.1.8 | soo:FBF35_03760 | -
ADENOSYLHOMOCYSTEINASE-RXN | H2O + S-Adenosyl-homocysteine ⇌ Homocysteine + Adenosine | cytosol | 3.3.1.1 | soo:FBF35_00355 | -
Acetyl-CoA:L-homoserine O-acetyltransferase | Acetyl-CoA + L-Homoserine → O-Acetyl-L-homoserine + CoA | cytosol | 2.3.1.31 | soo:FBF35_01535 | -
O-Acetyl-L-Homoserine Succinate-Lyase (Adding Cysteine) | L-Cysteine + O-Acetyl-L-homoserine → Acetate + H+ + Cystathionine | cytosol | 2.5.1.48 | soo:FBF35_01245 | -
(R)-2-hydroxyacid:NAD+ oxidoreductase | (2R)-3-Sulfolactate + NAD ⇌ 3-Sulfopyruvate + NADH + H+ | cytosol | 1.1.1.272, 1.1.1.337 | soo:FBF35_08265 | -
L-Cysteate:2-oxoglutarate aminotransferase | L-Cysteate + 2-Oxoglutarate ⇌ L-Glutamate + 3-Sulfopyruvate | cytosol | 2.6.1.1 | soo:FBF35_02155 | -
3-Sulfino-L-Alanine:2-Oxoglutarate Aminotransferase | 3-Sulfinoalanine + 2-Oxoglutarate ⇌ 3-Sulfinopyruvate + L-Glutamate | cytosol | 2.6.1.1 | soo:FBF35_02155 | -
CGT | L-Glutamate + Mercaptopyruvate ⇌ 2-Oxoglutarate + L-Cysteine | cytosol | 2.6.1.1, 2.6.1.3 | soo:FBF35_02155 | -
L-Cysteine Hydrogen-Sulfide-Lyase (Deaminating; Pyruvate-Forming) | H2O + L-Cysteine → H2S + NH3 + Pyruvate + H+ | cytosol | 4.1.99.1, 4.4.1.1, 4.4.1.28 | soo:FBF35_03760 | -
5'-methylthioadenosine nucleosidase | 5-Methylthioadenosine + H2O ⇌ 5-Methylthio-D-ribose + Adenine | cytosol | 3.2.2.16, 3.2.2.9 | soo:FBF35_00790 | -
S-Adenosyl-L-homocysteine homocysteinylribohydrolase | H2O + S-Adenosyl-homocysteine ⇌ S-Ribosylhomocysteine + Adenine | cytosol | 3.2.2.9 | soo:FBF35_00790 | -
L-Serine hydro-lyase (deaminating) | L-Serine ⇌ Dehydroalanine + H2O | cytosol | 4.3.1.17 | soo:FBF35_00765 | -
Methionine Adenosyltransferase | L-Methionine + H2O + ATP → Phosphate + PPi + S-Adenosyl-L-methionine + H+ | cytosol | 2.5.1.6 | soo:FBF35_05280 | -
DNA (cytosine-5-)-methyltransferase | DNA cytosine + S-Adenosyl-L-methionine ⇌ DNA 5-methylcytosine + S-Adenosyl-homocysteine + H+ | cytosol | 2.1.1.37 | myv:G155_24805 | -
3-Mercaptolactate:NAD+ oxidoreductase | 3-Mercaptolactate + NAD ⇌ Mercaptopyruvate + NADH + H+ | cytosol | 1.1.1.27 | soo:FBF35_06645 | -
L-Methionine Methanethiol-Lyase (Deaminating;2-Oxobutanoate-Forming) | H2O + L-Methionine → 2-Oxobutyrate + NH3 + MTTL | cytosol | 4.4.1.11 | - | -

Subsystem: Cysteine and methionine metabolism